A KEGG organism pathway
Organism: Variovorax sp. PAMC28562 (Prokaryotes > Bacteria > Betaproteobacteria > Variovorax)
Genes are placed on KEGG's reference pathway by orthology. The organism may not use every step.

[Reactions]
- Propanoyl-CoA <=> Propenoyl-CoA. Electron-transferring flavoprotein + Propanoyl-CoA <=> Reduced electron-transferring flavoprotein + Propenoyl-CoA (R04432, EC 1.3.8.1). Catalysed by butyryl-CoA dehydrogenase: H7F36_02315.
- Propenoyl-CoA <=> 3-Hydroxypropionyl-CoA. 3-Hydroxypropionyl-CoA <=> Propenoyl-CoA + H2O (R03045, EC 4.2.1.17). Catalysed by enoyl-CoA hydratase: H7F36_01925.
- 3-Oxopropanoate => Acetyl-CoA. 3-Oxopropanoate + CoA + NAD+ <=> Acetyl-CoA + CO2 + NADH + H+ (R00705, EC 1.2.1.18, 1.2.1.27). Catalysed by malonate-semialdehyde dehydrogenase (acetylating) / methylmalonate-semialdehyde dehydrogenase: H7F36_06740, H7F36_15040.
- 3-Oxopropanoate => Acetyl-CoA. 3-Oxopropanoate + CoA + NADP+ <=> Acetyl-CoA + CO2 + NADPH + H+ (R00706, EC 1.2.1.18). Catalysed by malonate-semialdehyde dehydrogenase (acetylating) / methylmalonate-semialdehyde dehydrogenase: H7F36_06740, H7F36_15040.
- 3-Oxopropanoate <=> beta-Alanine. L-Alanine + 3-Oxopropanoate <=> Pyruvate + beta-Alanine (R00907, EC 2.6.1.18). Catalysed by beta-alanine--pyruvate transaminase: H7F36_07440, H7F36_14205.
- beta-Alanine <=> 3-Oxopropanoate. beta-Alanine + 2-Oxoglutarate <=> 3-Oxopropanoate + L-Glutamate (R00908, EC 2.6.1.19). Catalysed by 4-aminobutyrate aminotransferase: H7F36_14900.
- Malonyl-CoA => Acetyl-CoA. Malonyl-CoA <=> Acetyl-CoA + CO2 (R00233, EC 4.1.1.9). Catalysed by malonyl-CoA decarboxylase: H7F36_11115.
- 5,6-Dihydrouracil <=> 3-Ureidopropionate. 5,6-Dihydrouracil + H2O <=> 3-Ureidopropionate (R02269, EC 3.5.2.2). Catalysed by dihydropyrimidinase: hydA (H7F36_15480).
- 3-Ureidopropionate <=> beta-Alanine. 3-Ureidopropionate + H2O <=> beta-Alanine + CO2 + Ammonia (R00905, EC 3.5.1.6). Catalysed by beta-ureidopropionase / N-carbamoyl-L-amino-acid hydrolase: uraD (H7F36_11060), H7F36_14245.
- 3-Aminopropanal => beta-Alanine. 3-Aminopropanal + NAD+ + H2O <=> beta-Alanine + NADH + H+ (R00904, EC 1.2.1.3). Catalysed by aldehyde dehydrogenase (NAD+): H7F36_15760, H7F36_20645.
- 4-Aminobutyraldehyde => 4-Aminobutanoate. 4-Aminobutyraldehyde + NAD+ + H2O <=> 4-Aminobutanoate + NADH + H+ (R02549, EC 1.2.1.3). Catalysed by aldehyde dehydrogenase (NAD+): H7F36_15760, H7F36_20645.

This pathway is beta-Alanine metabolism - Variovorax sp. PAMC28562.
KEGG pathway vax00410
Class: Metabolism > Metabolism of other amino acids
